Fructose and mannose metabolism - Streptococcus agalactiae ILRI005
KEGG pathway sagi00051
Organism: Streptococcus agalactiae ILRI005 (Prokaryotes > Bacteria > Bacilli > Streptococcus)
Genes are placed on KEGG's reference pathway by orthology. The organism may not use every step.
Class: Metabolism > Carbohydrate metabolism

## Reactions
* D-Fructose 6-phosphate <=> D-Mannose 6-phosphate. D-Mannose 6-phosphate <=> D-Fructose 6-phosphate (R00772, EC 5.3.1.8). Catalysed by mannose-6-phosphate isomerase: MSA_18130.
* D-Fructose => D-Fructose 6-phosphate. ATP + D-Fructose <=> ADP + D-Fructose 6-phosphate (R00760, EC 2.7.1.4). Catalysed by fructokinase: MSA_18140.
* D-Fructose 6-phosphate => D-Fructose 1,6-bisphosphate. ATP + D-Fructose 6-phosphate <=> ADP + D-Fructose 1,6-bisphosphate (R00756, EC 2.7.1.11). Catalysed by 6-phosphofructokinase 1: MSA_10640.
* D-Fructose 1,6-bisphosphate => D-Fructose 6-phosphate. D-Fructose 1,6-bisphosphate + H2O <=> D-Fructose 6-phosphate + Orthophosphate (R00762, EC 3.1.3.11). Catalysed by fructose-1,6-bisphosphatase III: MSA_6190.
* D-Fructose 1,6-bisphosphate <=> D-Glyceraldehyde 3-phosphate. D-Fructose 1,6-bisphosphate <=> Glycerone phosphate + D-Glyceraldehyde 3-phosphate (R01068, EC 4.1.2.13). Catalysed by fructose-bisphosphate aldolase, class II: MSA_1910.
* D-Glyceraldehyde 3-phosphate <=> Glycerone phosphate (R01015, EC 5.3.1.1). Catalysed by triosephosphate isomerase (TIM): MSA_9070.
* D-Fructose 1-phosphate <=> Glycerone phosphate + D-Glyceraldehyde (R02568, EC 4.1.2.13). Catalysed by fructose-bisphosphate aldolase, class II: MSA_1910.
* D-Fructose 1-phosphate => D-Fructose 1,6-bisphosphate. ATP + D-Fructose 1-phosphate <=> ADP + D-Fructose 1,6-bisphosphate (R13203, EC 2.7.1.56). Catalysed by 1-phosphofructokinase: MSA_14680.
* D-Fructose => D-Fructose 1-phosphate. Protein N(pi)-phospho-L-histidine + D-Fructose <=> Protein histidine + D-Fructose 1-phosphate (R03232, EC 2.7.1.202). Catalysed by fructose PTS system EIIA component: MSA_13770; fructose PTS system EIIBC or EIIC component: MSA_13780, MSA_14670.
* D-Mannose => D-Mannose 6-phosphate. Protein N(pi)-phospho-L-histidine + D-Mannose <=> Protein histidine + D-Mannose 6-phosphate (R02630, EC 2.7.1.191). Catalysed by mannose PTS system EIIA component: MSA_20410; mannose PTS system EIIAB component: MSA_4330; mannose PTS system EIIC component: MSA_4320; mannose PTS system EIID component: MSA_20380, MSA_4310.
* L-Rhamnulose 1-phosphate => (S)-Lactaldehyde + Glycerone phosphate. L-Rhamnulose 1-phosphate <=> Glycerone phosphate + (S)-Lactaldehyde (R02263, EC 4.1.2.19). Catalysed by rhamnulose-1-phosphate aldolase: MSA_5230.
